bin_176 (David-Lee86/min-com-choc): L-serine biosynthesis I
Organism: an organism or community that the file does not name
3 reactions and 4 genes.

reaction | equation | compartment | EC | gene rule | PMID
3-Phosphoserine:2-oxoglutarate aminotransferase | O-phospho-L-serine + 2-oxoglutarate ⇌ L-glutamate + 3-phosphooxypyruvate | cytosol | - | bin_176_contig5_16777_17904_+ | -
3-Phospho-D-glycerate:NAD+ 2-oxidoreductase | 3-phospho-D-glycerate + NAD+ ⇌ H+ + 3-phosphooxypyruvate + NADH | cytosol | - | (bin_176_contig5_17907_18776_+) or (bin_176_contig5_18883_19095_+) or (bin_176_contig11_48602_49531_-) | -
L-O-Phosphoserine phosphohydrolase | O-phospho-L-serine + H2O → L-serine + phosphate | cytosol | - | - | -

Genes: bin_176_contig5_16777_17904_+, bin_176_contig5_17907_18776_+, bin_176_contig5_18883_19095_+, bin_176_contig11_48602_49531_-